# Cardiolipin Biosynthesis CL(i-12:0/i-15:0/i-14:0/i-17:0) (SMP0052187, PW053095)

Organism: Homo sapiens
Category: Disease

## Description
Cardiolipin (CL) is an important component of the inner mitochondrial membrane where it constitutes about 20% of the total lipid composition. It is essential for the optimal function of numerous enzymes that are involved in mitochondrial energy metabolism. (Wikipedia) Cardiolipin biosynthesis occurs mainly in the mitochondria, but there also exists an alternative synthesis route for CDP-diacylglycerol that takes place in the endoplasmic reticulum. This second route may supplement this pathway. All membrane-localized enzymes are coloured dark green in the image. First, dihydroxyacetone phosphate (or glycerone phosphate) from glycolysis is used by the cytosolic enzyme glycerol-3-phosphate dehydrogenase [NAD(+)] to synthesize sn-glycerol 3-phosphate. Second, the mitochondrial outer membrane enzyme glycerol-3-phosphate acyltransferase esterifies an acyl-group to the sn-1 position of sn-glycerol 3-phosphate to form 1-acyl-sn-glycerol 3-phosphate (lysophosphatidic acid or LPA). Third, the enzyme 1-acyl-sn-glycerol-3-phosphate acyltransferase converts LPA into phosphatidic acid (PA or 1,2-diacyl-sn-glycerol 3-phosphate) by esterifying an acyl-group to the sn-2 position of the glycerol backbone. PA is then transferred to the inner mitochondrial membrane to continue cardiolipin synthesis. Fourth, magnesium-dependent phosphatidate cytidylyltransferase catalyzes the conversion of PA into CDP-diacylglycerol. Fifth, CDP-diacylglycerol--glycerol-3-phosphate 3-phosphatidyltransferase synthesizes phosphatidylglycerophosphate (PGP). Sixth, phosphatidylglycerophosphatase and protein-tyrosine phosphatase dephosphorylates PGP to form phosphatidylglycerol (PG). Last, cardiolipin synthase catalyzes the synthesis of cardiolipin by transferring a phosphatidyl group from a second CDP-diacylglycerol to PG. It requires a divalent metal cation cofactor. Newly synthesized cardiolipins undergo remodeling, a process carried out by the enzyme tafazzin. A mutated tafazzin gene disrupts this post-synthetic remodeling and causes Barth syndrome (BTHS), an X-linked human disease (PMID: 16973164). BTHS patients seem to lack acyl specificity and consequently, many potential cardiolipin species can exist (PMID: 16226238).

## Steps
1. NADH + Dihydroxyacetone phosphate + Hydrogen Ion => NAD + Glycerol 3-phosphate; catalysed by Glycerol-3-phosphate dehydrogenase [NAD(+)], cytoplasmic (GPD1)
2. Isododecanoyl-CoA + Glycerol 3-phosphate => Coenzyme A + LPA(i-12:0/0:0); catalysed by Glycerol-3-phosphate acyltransferase 1, mitochondrial (GPAM)
3. LPA(i-12:0/0:0) + Isopentadecanoyl-CoA => Coenzyme A + PA(i-12:0/i-15:0); catalysed by 1-acyl-sn-glycerol-3-phosphate acyltransferase epsilon (AGPAT5)
4. Cytidine triphosphate + PA(i-12:0/i-15:0) => Pyrophosphate + CDP-DG(i-12:0/i-15:0); catalysed by Phosphatidate cytidylyltransferase 2 (CDS2); EC 2.7.7.41
5. Glycerol 3-phosphate + CDP-DG(i-12:0/i-15:0) => PGP(i-12:0/i-15:0) + Cytidine monophosphate; catalysed by CDP-diacylglycerol--glycerol-3-phosphate 3-phosphatidyltransferase, mitochondrial (PGS1); EC 2.7.8.5
6. PGP(i-12:0/i-15:0) + Water => PG(i-12:0/i-15:0) + Phosphate; catalysed by Phosphatidylglycerophosphatase and protein-tyrosine phosphatase 1 (PTPMT1)
7. CDP-DG(i-14:0/i-17:0) + PG(i-12:0/i-15:0) => Cytidine monophosphate + CL(i-12:0/i-15:0/i-14:0/i-17:0); catalysed by Cardiolipin synthase (CRLS1)

## Linked pathways
Glycolysis via Dihydroxyacetone phosphate

## Proteins
Phosphatidate cytidylyltransferase 2 (CDS2, O95674); Cardiolipin synthase (CRLS1, Q9UJA2); CDP-diacylglycerol--glycerol-3-phosphate 3-phosphatidyltransferase, mitochondrial (PGS1, Q32NB8); Glycerol-3-phosphate acyltransferase 1, mitochondrial (GPAM, Q9HCL2); Glycerol-3-phosphate dehydrogenase [NAD(+)], cytoplasmic (GPD1, P21695); Phosphatidylglycerophosphatase and protein-tyrosine phosphatase 1 (PTPMT1, Q8WUK0); 1-acyl-sn-glycerol-3-phosphate acyltransferase epsilon (AGPAT5, Q9NUQ2)

## Metabolites
CDP-DG(i-12:0/i-15:0); CDP-DG(i-14:0/i-17:0); CL(i-12:0/i-15:0/i-14:0/i-17:0); Coenzyme A; Cytidine monophosphate; Cytidine triphosphate; Dihydroxyacetone phosphate; Glycerol 3-phosphate; Hydrogen Ion; Isododecanoyl-CoA; Isopentadecanoyl-CoA; LPA(i-12:0/0:0); NAD; NADH; PA(i-12:0/i-15:0); PG(i-12:0/i-15:0); PGP(i-12:0/i-15:0); Phosphate; Pyrophosphate; Water

## References
PMID 16678169, PMID 21173190, PMID 22409430, PMID 18238778, PMID 16460752, PMID 24549054, PMID 7772607, PMID 14702039, PMID 17974005